Lactobacillus manihotivorans DSM 13343 = JCM 12514 (Tjmoutinho/Lactobacillus): One carbon pool by folate
Organism: Lacticaseibacillus manihotivorans DSM 13343 = JCM 12514
11 reactions and 8 genes.
The model file names no subsystems; reactions are grouped by the subsystem or pathway that their identifiers have in BiGG, VMH, KEGG or MetaCyc, so a group may be only a fragment of its pathway.

1. 5-methyltetrahydrofolate:NADP+ oxidoreductase, EC 1.5.1.20
   NADP + 5-Methyltetrahydrofolate <-> NADPH + H+ + 5-10-Methylenetetrahydrofolate  (cytosol)
   Genes: 1423769_._4_._peg_._3215

2. 5,10-methylenetetrahydrofolate:NADP+ oxidoreductase, EC 1.5.1.5
   NADP + 5-10-Methylenetetrahydrofolate <-> NADPH + 5-10-Methenyltetrahydrofolate  (cytosol)
   Genes: 1423769_._4_._peg_._1413 and 1423769_._4_._peg_._1413

3. 5,10-Methenyltetrahydrofolate 5-hydrolase(decyclizing), EC 3.5.4.9
   H2O + 5-10-Methenyltetrahydrofolate <-> H+ + 10-Formyltetrahydrofolate  (cytosol)
   Genes: 1423769_._4_._peg_._1326 or (1423769_._4_._peg_._1413 and 1423769_._4_._peg_._1413)

4. Formate:tetrahydrofolate ligase (ADP-forming), EC 6.3.4.3
   ATP + Formate + Tetrahydrofolate <-> ADP + Phosphate + 10-Formyltetrahydrofolate  (cytosol)
   Genes: 1423769_._4_._peg_._1326

5. rxn03005, EC 2.1.2.2
   2 H+ + Tetrahydrofolate + N-Formyl-GAR <-> H2O + 5-10-Methenyltetrahydrofolate + GAR  (cytosol)
   Genes: 1423769_._4_._peg_._2921

6. S-Aminomethyldihydrolipoylprotein:(6S)-tetrahydrofolate aminomethyltransferase (ammonia-forming), EC 2.1.2.10
   H2O + 5-10-Methenyltetrahydrofolate <-> H+ + 5-Formyltetrahydrofolate  (cytosol)
   Genes: 1423769_._4_._peg_._2921

7. 5-Formyltetrahydrofolate:L-glutamate N-formiminotransferase, EC 2.1.2.5
   L-Glutamate + 5-Formyltetrahydrofolate <-> H+ + Tetrahydrofolate + N-Formyl-L-glutamate  (cytosol)
   Genes: 1423769_._4_._peg_._1399

8. 5,6,7,8-Tetrahydrofolate:NADP+ oxidoreductase, EC 1.5.1.3
   NADP + Tetrahydrofolate <-> NADPH + H+ + Dihydrofolate  (cytosol)
   Genes: 1423769_._4_._peg_._1517 or 1423769_._4_._peg_._3187

9. Dihydrofolate:NADP+ oxidoreductase, EC 1.5.1.3
   NADP + Dihydrofolate <-> NADPH + H+ + Folate  (cytosol)
   Genes: 1423769_._4_._peg_._1517 or 1423769_._4_._peg_._3187

10. 5-Formyltetrahydrofolate cyclo-ligase (ADP-forming), EC 6.3.3.2
   ATP + 5-Formyltetrahydrofolate -> ADP + Phosphate + 5-10-Methenyltetrahydrofolate  (cytosol)
   Genes: 1423769_._4_._peg_._3154

11. 5-methyltetrahydrofolate:NAD+ oxidoreductase, EC 1.5.1.20
   NAD + 5-Methyltetrahydrofolate <-> NADH + H+ + 5-10-Methylenetetrahydrofolate  (cytosol)
   Genes: 1423769_._4_._peg_._3215

Genes: 1423769_._4_._peg_._3215, 1423769_._4_._peg_._1413, 1423769_._4_._peg_._1399, 1423769_._4_._peg_._1326, 1423769_._4_._peg_._3154, 1423769_._4_._peg_._2921, 1423769_._4_._peg_._1517, 1423769_._4_._peg_._3187